De Novo Triacylglycerol Biosynthesis TG(15:0/22:5(7Z,10Z,13Z,16Z,19Z)/18:3(9Z,12Z,15Z)) (SMP0017582, PW018457)

Organism: Homo sapiens
Category: Metabolite Pathway / Metabolic

Description:
A triglyceride (TG, triacylglycerol, TAG, or triacylglyceride) is an ester derived from glycerol and three fatty acids. Triglycerides are the main constituents of body fat in humans and other animals, as well as vegetable fat. They are also present in the blood to enable the bidirectional transference of adipose fat and blood glucose from the liver, and are a major component of human skin oils. (Wikipedia) De novo biosynthesis of triglycerides is also known as the phosphatidic acid pathway, and it is mainly associated with the liver and adipose tissue. All membrane-localized enzymes are coloured dark green in the image. First, dihydroxyacetone phosphate (or glycerone phosphate) from glycolysis is used by the cytosolic enzyme glycerol-3-phosphate dehydrogenase [NAD(+)] to synthesize sn-glycerol 3-phosphate. Second, the mitochondrial outer membrane enzyme glycerol-3-phosphate acyltransferase esterifies an acyl-group to the sn-1 position of sn-glycerol 3-phosphate to form 1-acyl-sn-glycerol 3-phosphate (lysophosphatidic acid or LPA). The next three steps are localized to the endoplasmic reticulum membrane. The enzyme 1-acyl-sn-glycerol-3-phosphate acyltransferase converts LPA into phosphatidic acid (1,2-diacyl-sn-glycerol 3-phosphate) by esterifying an acyl-group to the sn-2 position of the glycerol backbone. Next, magnesium-dependent phosphatidate phosphatase catalyzes the conversion of phosphatidic acid into diacylglycerol. Last, the enzyme diacylglycerol O-acyltransferase synthesizes triacylglycerol from diacylglycerol and a fatty acyl-CoA.

Proteins:
Glycerol-3-phosphate acyltransferase 1, mitochondrial (GPAM, Q9HCL2); Glycerol-3-phosphate dehydrogenase [NAD(+)], cytoplasmic (GPD1, P21695); 1-acyl-sn-glycerol-3-phosphate acyltransferase alpha (AGPAT1, Q99943); Diacylglycerol O-acyltransferase 1 (DGAT1, O75907); Phosphatidate phosphatase LPIN1 (LPIN1, Q14693)

Metabolites:
Clupanodonoyl-CoA; Coenzyme A; DG(15:0/22:5(7Z,10Z,13Z,16Z,19Z)/0:0); Dihydroxyacetone phosphate; Glycerol 3-phosphate; Hydrogen Ion; LPA(15:0/0:0); NAD; NADH; PA(15:0/22:5(7Z,10Z,13Z,16Z,19Z)); Pentadecanoyl-CoA; Phosphate; TG(15:0/22:5(7Z,10Z,13Z,16Z,19Z)/18:3(9Z,12Z,15Z)); Water; alpha-Linolenoyl-CoA

Steps:
1. NADH + Dihydroxyacetone phosphate + Hydrogen Ion => NAD + Glycerol 3-phosphate; catalysed by Glycerol-3-phosphate dehydrogenase [NAD(+)], cytoplasmic (GPD1)
2. Pentadecanoyl-CoA + Glycerol 3-phosphate => Coenzyme A + LPA(15:0/0:0); catalysed by Glycerol-3-phosphate acyltransferase 1, mitochondrial (GPAM)
3. Clupanodonoyl-CoA + LPA(15:0/0:0) => Coenzyme A + PA(15:0/22:5(7Z,10Z,13Z,16Z,19Z)); catalysed by 1-acyl-sn-glycerol-3-phosphate acyltransferase alpha (AGPAT1)
4. Water + PA(15:0/22:5(7Z,10Z,13Z,16Z,19Z)) => DG(15:0/22:5(7Z,10Z,13Z,16Z,19Z)/0:0) + Phosphate; catalysed by Phosphatidate phosphatase LPIN1 (LPIN1)
5. DG(15:0/22:5(7Z,10Z,13Z,16Z,19Z)/0:0) + alpha-Linolenoyl-CoA => Coenzyme A + TG(15:0/22:5(7Z,10Z,13Z,16Z,19Z)/18:3(9Z,12Z,15Z)); catalysed by Diacylglycerol O-acyltransferase 1 (DGAT1)

Linked pathways:
Glycolysis via Dihydroxyacetone phosphate

References:
PMID 18238778, PMID 21873652, PMID 16214399, PMID 8944226, PMID 24549054, PMID 7772607, PMID 14702039, PMID 17974005